Aminoacyl-tRNA biosynthesis - Xylella fastidiosa Temecula1
KEGG pathway xft00970
Organism: Xylella fastidiosa Temecula1 (Prokaryotes > Bacteria > other Gammaproteobacteria > Xylella)
The steps and any description are KEGG's general ones. This genome's genes are matched to them by orthology.
Class: Genetic Information Processing > Translation

## Reactions
- L-Tyrosine => L-Tyrosyl-tRNA(Tyr). ATP + L-Tyrosine + tRNA(Tyr) <=> AMP + Diphosphate + L-Tyrosyl-tRNA(Tyr) (R02918, EC 6.1.1.1). Catalysed by tyrosyl-tRNA synthetase: tyrS (PD_0132).
- L-Alanine => L-Alanyl-tRNA. ATP + L-Alanine + tRNA(Ala) <=> AMP + Diphosphate + L-Alanyl-tRNA (R03038, EC 6.1.1.7). Catalysed by alanyl-tRNA synthetase: alaS (PD_0094).
- L-Arginine => L-Arginyl-tRNA(Arg). ATP + L-Arginine + tRNA(Arg) <=> AMP + Diphosphate + L-Arginyl-tRNA(Arg) (R03646, EC 6.1.1.19). Catalysed by arginyl-tRNA synthetase: argS (PD_0116).
- L-Asparagine => L-Asparaginyl-tRNA(Asn). ATP + L-Asparagine + tRNA(Asn) <=> AMP + Diphosphate + L-Asparaginyl-tRNA(Asn) (R03648, EC 6.1.1.22). Catalysed by asparaginyl-tRNA synthetase: asnS (PD_1947).
- L-Cysteine => L-Cysteinyl-tRNA(Cys). ATP + L-Cysteine + tRNA(Cys) <=> AMP + Diphosphate + L-Cysteinyl-tRNA(Cys) (R03650, EC 6.1.1.16). Catalysed by cysteinyl-tRNA synthetase: cysS (PD_0287).
- L-Glutamine => Glutaminyl-tRNA. ATP + L-Glutamine + tRNA(Gln) <=> AMP + Diphosphate + Glutaminyl-tRNA (R03652, EC 6.1.1.18). Catalysed by glutaminyl-tRNA synthetase: glnS (PD_0584).
- Glycine => Glycyl-tRNA(Gly). ATP + Glycine + tRNA(Gly) <=> AMP + Diphosphate + Glycyl-tRNA(Gly) (R03654, EC 6.1.1.14). Catalysed by glycyl-tRNA synthetase alpha chain: glyQ (PD_0840); glycyl-tRNA synthetase beta chain: glyS (PD_0841).
- L-Histidine => L-Histidyl-tRNA(His). ATP + L-Histidine + tRNA(His) <=> AMP + Diphosphate + L-Histidyl-tRNA(His) (R03655, EC 6.1.1.21). Catalysed by histidyl-tRNA synthetase: hisS (PD_1270).
- L-Isoleucine => L-Isoleucyl-tRNA(Ile). ATP + L-Isoleucine + tRNA(Ile) <=> AMP + Diphosphate + L-Isoleucyl-tRNA(Ile) (R03656, EC 6.1.1.5). Catalysed by isoleucyl-tRNA synthetase: ileS (PD_1437).
- L-Leucine => L-Leucyl-tRNA. ATP + L-Leucine + tRNA(Leu) <=> AMP + Diphosphate + L-Leucyl-tRNA (R03657, EC 6.1.1.4). Catalysed by leucyl-tRNA synthetase: leuS (PD_1230).
- L-Lysine => L-Lysyl-tRNA. ATP + L-Lysine + tRNA(Lys) <=> AMP + Diphosphate + L-Lysyl-tRNA (R03658, EC 6.1.1.6). Catalysed by lysyl-tRNA synthetase, class II: lysU (PD_0404).
- L-Methionine => L-Methionyl-tRNA. ATP + L-Methionine + tRNA(Met) <=> AMP + Diphosphate + L-Methionyl-tRNA (R03659, EC 6.1.1.10). Catalysed by methionyl-tRNA synthetase: metG (PD_1590).
- L-Methionyl-tRNA + 10-Formyltetrahydrofolate <=> Tetrahydrofolate + N-Formylmethionyl-tRNA (R03940, EC 2.1.2.9). Catalysed by methionyl-tRNA formyltransferase: fmt (PD_1762).
- L-Phenylalanine => L-Phenylalanyl-tRNA(Phe). ATP + L-Phenylalanine + tRNA(Phe) <=> AMP + Diphosphate + L-Phenylalanyl-tRNA(Phe) (R03660, EC 6.1.1.20). Catalysed by phenylalanyl-tRNA synthetase alpha chain: pheS (PD_1912); phenylalanyl-tRNA synthetase beta chain: pheT (PD_1911).
- L-Proline => L-Prolyl-tRNA(Pro). ATP + L-Proline + tRNA(Pro) <=> AMP + Diphosphate + L-Prolyl-tRNA(Pro) (R03661, EC 6.1.1.15). Catalysed by prolyl-tRNA synthetase: proS (PD_1635).
- L-Serine => L-Seryl-tRNA(Ser). ATP + L-Serine + tRNA(Ser) <=> AMP + Diphosphate + L-Seryl-tRNA(Ser) (R03662, EC 6.1.1.11). Catalysed by seryl-tRNA synthetase: serS (PD_1318).
- L-Threonine => L-Threonyl-tRNA(Thr). ATP + L-Threonine + tRNA(Thr) <=> AMP + Diphosphate + L-Threonyl-tRNA(Thr) (R03663, EC 6.1.1.3). Catalysed by threonyl-tRNA synthetase: thrS (PD_1916).
- L-Tryptophan => L-Tryptophanyl-tRNA(Trp). ATP + L-Tryptophan + tRNA(Trp) <=> AMP + Diphosphate + L-Tryptophanyl-tRNA(Trp) (R03664, EC 6.1.1.2). Catalysed by tryptophanyl-tRNA synthetase: trpS (PD_1650).
- L-Valine => L-Valyl-tRNA(Val). ATP + L-Valine + tRNA(Val) <=> AMP + Diphosphate + L-Valyl-tRNA(Val) (R03665, EC 6.1.1.9). Catalysed by valyl-tRNA synthetase: valS (PD_0102).
- L-Aspartate => L-Aspartyl-tRNA(Asp). tRNA(Asp) + L-Aspartate + ATP <=> L-Aspartyl-tRNA(Asp) + Diphosphate + AMP (R05577, EC 6.1.1.12). Catalysed by aspartyl-tRNA synthetase: aspS (PD_0946).
- L-Glutamate => L-Glutamyl-tRNA(Glu). tRNA(Glu) + L-Glutamate + ATP <=> L-Glutamyl-tRNA(Glu) + Diphosphate + AMP (R05578, EC 6.1.1.17). Catalysed by glutamyl-tRNA synthetase: gltX (PD_1848).
- L-Serine => L-Seryl-tRNA(Sec). ATP + L-Serine + tRNA(Sec) <=> AMP + Diphosphate + L-Seryl-tRNA(Sec) (R08218, EC 6.1.1.11). Catalysed by seryl-tRNA synthetase: serS.

## Other genes on the map
- PD_0049: tRNA-Ala [K14218]
- PD_0134: tRNA-Ala [K14218]
- PD_0176: tRNA-Ala [K14218]
- PD_0341: tRNA-Ala [K14218]
- PD_0047: tRNA-Arg [K14219]
- PD_1085: tRNA-Arg [K14219]
- PD_1961: tRNA-Arg [K14219]
- PD_2100: tRNA-Arg [K14219]
- PD_1609: tRNA-Asn [K14220]
- PD_0477: tRNA-Asp [K14221]
- PD_0771: tRNA-Cys [K14222]
- PD_1676: tRNA-Gln [K14223]
- PD_2017: tRNA-Gln [K14223]
- PD_0184: tRNA-Glu [K14224]
- PD_0340: tRNA-Glu [K14224]
- PD_1079: tRNA-Gly [K14225]
- PD_1327: tRNA-Gly [K14225]
- PD_1880: tRNA-Gly [K14225]
- PD_2011: tRNA-Gly [K14225]
- PD_2101: tRNA-His [K14226]
- PD_0050: tRNA-Ile [K14227]
- PD_0135: tRNA-Ile [K14227]
- PD_0247: tRNA-Leu [K14228]
- PD_0339: tRNA-Leu [K14228]
- PD_0411: tRNA-Leu [K14228]
- PD_0467: tRNA-Leu [K14228]
- PD_0470: tRNA-Leu [K14228]
- PD_0510: tRNA-Lys [K14229]
- PD_0944: tRNA-Lys [K14229]
- PD_2102: tRNA-Lys [K14229]
- PD_0016: tRNA-Met [K14230]
- PD_0191: tRNA-Met [K14230]
- PD_1675: tRNA-Met [K14230]
- PD_0237: tRNA-Phe [K14231]
- PD_1821: tRNA-Pro [K14232]
- PD_1908: tRNA-Pro [K14232]
- PD_2099: tRNA-Pro [K14232]
- PD_0096: tRNA-Ser [K14233]
- PD_1060: tRNA-Ser [K14233]
- PD_1215: tRNA-Ser [K14233]
- PD_1526: tRNA-Ser [K14233]
- PD_1074: tRNA-Thr [K14234]
- PD_1433: tRNA-Thr [K14234]
- PD_2010: tRNA-Thr [K14234]
- PD_2008: tRNA-Trp [K14235]
- PD_2012: tRNA-Tyr [K14236]
- PD_0476: tRNA-Val [K14237]
- PD_1496: tRNA-Val [K14237]
- PD_1733: tRNA-Val [K14237]

## Compounds on the reference map, across all species
L-Glutamate; Glycine; L-Alanine; L-Lysine; L-Aspartate; L-Arginine; L-Glutamine; L-Serine; L-Methionine; L-Tryptophan; L-Phenylalanine; L-Tyrosine; L-Cysteine; Tetrahydrofolate; L-Leucine; L-Histidine; L-Proline; L-Asparagine; L-Valine; L-Threonine; 10-Formyltetrahydrofolate; L-Isoleucine; L-Alanyl-tRNA; O-Phospho-L-serine; L-Lysyl-tRNA; L-Leucyl-tRNA; L-Arginyl-tRNA(Arg); Glutaminyl-tRNA; Glycyl-tRNA(Gly); L-Methionyl-tRNA; L-Seryl-tRNA(Ser); L-Valyl-tRNA(Val); L-Prolyl-tRNA(Pro); L-Tyrosyl-tRNA(Tyr); L-Aspartyl-tRNA(Asp); L-Glutamyl-tRNA(Glu); L-Histidyl-tRNA(His); L-Threonyl-tRNA(Thr); L-Cysteinyl-tRNA(Cys); L-Isoleucyl-tRNA(Ile); N-Formylmethionyl-tRNA; L-Asparaginyl-tRNA(Asn); L-Phenylalanyl-tRNA(Phe); L-Tryptophanyl-tRNA(Trp); L-Glutamyl-tRNA(Gln); L-Aspartyl-tRNA(Asn); L-Seryl-tRNA(Sec); L-Selenocysteinyl-tRNA(Sec); L-Pyrrolysine; O-Phosphoseryl-tRNA(Sec); O-Phosphoseryl-tRNA(Cys); L-Pyrrolysyl-tRNA(Pyl)

## Related pathways
- Alanine, aspartate and glutamate metabolism; Glycine, serine and threonine metabolism; Cysteine and methionine metabolism; Valine, leucine and isoleucine biosynthesis; Lysine biosynthesis; Arginine and proline metabolism; Histidine metabolism; Tryptophan metabolism; Phenylalanine, tyrosine and tryptophan biosynthesis
